Cardiolipin Biosynthesis CL(i-15:0/i-15:0/16:0/18:0) (PW450648)

Organism: Homo sapiens
Category: Metabolic

Description
Cardiolipin (CL) is an important component of the inner mitochondrial membrane where it constitutes about 20% of the total lipid composition. It is essential for the optimal function of numerous enzymes that are involved in mitochondrial energy metabolism (Wikipedia). Cardiolipin biosynthesis occurs mainly in the mitochondria, but there also exists an alternative synthesis route for CDP-diacylglycerol that takes place in the endoplasmic reticulum. This second route may supplement this pathway. All membrane-localized enzymes are coloured dark green in the image. First, dihydroxyacetone phosphate (or glycerone phosphate) from glycolysis is used by the cytosolic enzyme glycerol-3-phosphate dehydrogenase [NAD(+)] to synthesize sn-glycerol 3-phosphate. Second, the mitochondrial outer membrane enzyme glycerol-3-phosphate acyltransferase esterifies an acyl-group to the sn-1 position of sn-glycerol 3-phosphate to form 1-acyl-sn-glycerol 3-phosphate (lysophosphatidic acid or LPA). Third, the enzyme 1-acyl-sn-glycerol-3-phosphate acyltransferase converts LPA into phosphatidic acid (PA or 1,2-diacyl-sn-glycerol 3-phosphate) by esterifying an acyl-group to the sn-2 position of the glycerol backbone. PA is then transferred to the inner mitochondrial membrane to continue cardiolipin synthesis. Fourth, magnesium-dependent phosphatidate cytidylyltransferase catalyzes the conversion of PA into CDP-diacylglycerol. Fifth, CDP-diacylglycerol--glycerol-3-phosphate 3-phosphatidyltransferase synthesizes phosphatidylglycerophosphate (PGP). Sixth, phosphatidylglycerophosphatase and protein-tyrosine phosphatase dephosphorylates PGP to form phosphatidylglycerol (PG). Last, cardiolipin synthase catalyzes the synthesis of cardiolipin by transferring a phosphatidyl group from a second CDP-diacylglycerol to PG. It requires a divalent metal cation cofactor.

Reactions among these elements
1. Dihydroxyacetone phosphate + NADH => Glycerol 3-phosphate + NAD; catalysed by Glycerol-3-phosphate dehydrogenase [NAD(+)], cytoplasmic (GPD1)
2. Isopentadecanoyl-CoA + Glycerol 3-phosphate => Coenzyme A + LysoPA(i-15:0/0:0); catalysed by Glycerol-3-phosphate acyltransferase

Proteins
Glycerol-3-phosphate dehydrogenase [NAD(+)], cytoplasmic (GPD1, P21695); 1-Acyl-sn-glycerol-3-phosphate acyltransferase epsilon (AGPAT5, Q9NUQ2); Phosphatidate cytidylyltransferase 2 (CDS2, O95674); CDP-diacylglycerol--glycerol-3-phosphate 3-phosphatidyltransferase, mitochondrial (PGS1, Q32NB8); Phosphatidylglycerophosphatase and protein-tyrosine phosphatase 1 (PTPMT1, Q8WUK0); Cardiolipin synthase (CRLS1, Q9UJA2); Glycerol-3-phosphate acyltransferase

Genes in the diagram
GPAM

Metabolites
CDP-DG(16:0/18:0); CDP-DG(i-15:0/i-15:0); Coenzyme A; Cytidine monophosphate; Cytidine triphosphate; Dihydroxyacetone phosphate; Glycerol 3-phosphate; Hydrogen Ion; Isopentadecanoyl-CoA; LysoPA(i-15:0/0:0); NAD; NADH; PA(i-15:0/i-15:0); PG(16:0/16:0); Phosphate; Pyrophosphate; Water

References
PMID 16678169, PMID 21173190, PMID 22409430, PMID 16460752